SYNPD (opencobra/COBRA.papers): Nucleotide interconversion
Organism: Homo sapiens
62 reactions and 107 genes.

1. Adenylate Kinase, Mitochondrial (ADK1m), EC 2.7.4.3
   ATP + AMP <=> 2 ADP  (mitochondrion)
   Genes: AK4 or AK4 or AK2 or AK2 or AK2 or AK4
   Evidence: PMID 11485571, 195572, 8843353, 9434148

2. Adenylate Cyclase (ADNCYC), EC 4.6.1.1
   ATP => Diphosphate + 3,5-Cyclic Adenosine Monophosphate  (cytosol)
   Genes: ADCY6 or ADCY10 or ADCY3 or ADCY6 or ADCY8 or ADCY2 or ADCY7 or ADCY1 or ADCY4 or ADCY9 or ADCY5
   Evidence: PMID 10481931, 11299302, 11423534, 11840511, 12503609, 12609998, 12623444, 1427768, 14996950, 15547246, 7860067, 7959689, 8076676

3. 3', 5'-Cyclic-Nucleotide Phosphodiesterase (PDE1), EC 3.1.4.17
   H2O + 3,5-Cyclic Adenosine Monophosphate => H+ + AMP  (cytosol)
   Genes: PDE3A or PDE4B or PDE8A or PDE1B or PDE7A or PDE4C or PDE7A or PDE1C or PDE4D or PDE1A or PDE3B or PDE8A or PDE10A or PDE8A or PDE3B or PDE4A or PDE2A or PDE1A or PDE8A or PDE8A or PDE7B or PDE11A or PDE8B
   Evidence: PMID 10725373, 10872825, 10906126, 10952971, 11050148, 11114167, 12038792, 12135876, 12154085, 12388353, 12681444, 12764607, 14604994, 15147193, 15272012, 15480303, 8884271, 9210593, 9419816

4. Adenosine Kinase, Mitochondrial (ADNK1m), EC 2.7.1.20
   ATP + Adenosine => H+ + ADP + AMP  (mitochondrion)

5. Adenosine Monophosphate Deaminase (AMPDA), EC 3.5.4.6
   H2O + H+ + AMP => Ammonium + Inosine-5'-Monophosphate  (cytosol)
   Genes: AMPD2 or AMPD1 or AMPD2 or AMPD3 or AMPD2
   Evidence: PMID 1400401, 2345176

6. Adenylosuccinate Synthase (ADSS), EC 6.3.4.4
   L-Aspartate + GTP + Inosine-5'-Monophosphate => 2 H+ + Orthophosphate + GDP + N6-(1,2-Dicarboxyethyl)-Adenosine Monophosphate  (cytosol)
   Genes: ADSS2 or ADSS1 or ADSS1
   Evidence: PMID 1592113

7. Adenylosuccinate Lyase (ADSL1), EC 4.3.2.2
   N6-(1,2-Dicarboxyethyl)-Adenosine Monophosphate => AMP + Fumarate  (cytosol)
   Genes: ADSL or ADSL
   Evidence: PMID 1302001, 2004782

8. Adentylate Kinase (GTP) (ADK3), EC 2.7.4.3
   AMP + GTP <=> ADP + GDP  (cytosol)
   Genes: AK5 or AK5
   Evidence: PMID 9434148

9. Cytidylate Kinase (CMP) (GTP) (CYTK3)
   GTP + Cytidine 5'-Monophosphate <=> GDP + Cytidine-5'-DIphosphate  (cytosol)
   Genes: AK5 or AK5
   Evidence: PMID 10215863

10. Nucleoside-Diphosphate Kinase (ATP:CDP) (NDPK3), EC 2.7.4.6
   ATP + Cytidine-5'-DIphosphate <=> ADP + Cytidine-5'-Triphosphate  (cytosol)
   Genes: NME3 or (NME2 and NME1) or NME6 or NME7 or NME7 or (NME2 and NME1)

11. Cytidylate Kinase (dCMP) (GTP) (CYTK4)
   GTP + Deoxycytidylic Acid <=> GDP + Deoxycytidine-5'-Diphosphate  (cytosol)
   Genes: AK5 or AK5
   Evidence: PMID 10215863

12. Nucleoside-Diphosphatase (dCDP) (NDP6), EC 3.6.1.6
   H2O + Deoxycytidine-5'-Diphosphate => H+ + Orthophosphate + Deoxycytidylic Acid  (cytosol)
   Genes: DCTPP1

13. Nucleoside-Diphosphate Kinase (ATP:dCDP) (NDPK7), EC 2.7.4.6
   ATP + Deoxycytidine-5'-Diphosphate <=> ADP + Deoxycytidine-5'-Triphosphate  (cytosol)
   Genes: (NME3) or (NME2 and NME1) or (NME6) or (NME7) or (NME7) or (NME2 and NME1)

14. Guanylate Kinase (GMP:ATP) (GK1), EC 2.7.4.8
   ATP + Guanosine-5'-Monophosphate <=> ADP + GDP  (cytosol)
   Genes: GUK1

15. Nucleoside-Diphosphate Kinase (ATP:GDP) (NDPK1), EC 2.7.4.6
   ATP + GDP <=> ADP + GTP  (cytosol)
   Genes: NME3 or (NME2 and NME1) or NME6 or NME7 or NME7 or (NME2 and NME1)

16. Guanylate Cyclase (GUACYC), EC 4.6.1.2
   GTP => 3,5-Cyclic Guanosine Monophosphate + Diphosphate  (cytosol)
   Genes: (GUCY1A2 and GUCY1B1) or NPR2 or (GUCY1A1 and GUCY1B2) or GUCY2F or NPR2 or GUCY2C or NPR1 or (GUCY1A2 and GUCY1B2) or GUCY2D or (GUCY1A1 and GUCY1B1)
   Evidence: PMID 10449911, 10777682, 11565546, 11851379, 1352257, 14748740, 15371450, 7601467, 7761400, 7777544, 7954658, 8838319, 9097965, 9742212

17. 3', 5'-Cyclic-Nucleotide Phosphodiesterase (PDE4), EC 3.1.4.17
   H2O + 3,5-Cyclic Guanosine Monophosphate => H+ + Guanosine-5'-Monophosphate  (cytosol)
   Genes: (PDE3A) or (PDE6C) or (GSKIP) or (PDE11A) or (PDE9A) or (PDE1A) or (SMAD3) or (PDE9A) or (PDE5A) or (PDE10A) or (LARS1) or (PDE6A and PDE6B and PDE6H) or (PDE3B) or (TMEM14C) or (PPHLN1) or (PDE1C) or (PDE1A) or (PDE2A) or (PDE9A) or (PDE1B) or (LARS1) or (ANAPC11) or (OSER1) or (PDE5A) or (TMEM138) or (CXXC5) or (PDE9A) or (PDE9A) or (PDE3B) or (PDE5A) or (JKAMP) or (PDE6A and PDE6C and PDE6B and PDE6D and PDE6G) or (PDE9A)
   Evidence: PMID 10952971, 12038792, 12135876, 12154085, 12565835, 14527714, 14604994, 15147193, 15272012, 15480303, 8786098, 8884271, 9210593, 9419816, 9624146, 9716380

18. 5'-Nucleotidase (GMP) (NTD9), EC 3.1.3.5
   H2O + Guanosine-5'-Monophosphate => Orthophosphate + Guanosine  (cytosol)
   Genes: NT5C2 or NT5C1A or NT5C3A or NT5E or NT5C1B
   Evidence: PMID 8450671
   Note: Wide specificity for 5'-nucleotides Also see EC 3.1.3.31

19. Guanosine Aminohydrolase (r1384), EC 3.5.4.15
   H2O + H+ + Guanosine <=> Ammonium + Xanthosine  (cytosol)
   Evidence: PMID 10348987, 14725335

20. Ribonucleoside-Diphosphate Reductase (GDP) (RNDR2), EC 1.17.4.1
   GDP + Reduced Thioredoxin => H2O + Deoxyguanosine-5'-Diphosphate + Oxidized Thioredoxin  (cytosol)
   Genes: (RRM1 and RRM2) or RRM2B
   Evidence: PMID 14729598

21. Deoxyguanylate Kinase (dGMP:ATP) (DGK1), EC 2.7.4.12, 2.7.4.13, 2.7.4.8
   ATP + Dgmp <=> ADP + Deoxyguanosine-5'-Diphosphate  (cytosol)
   Genes: GUK1

22. Nucleoside-Diphosphate Kinase (ATP:dGDP) (NDPK5), EC 2.7.4.6
   ATP + Deoxyguanosine-5'-Diphosphate <=> ADP + Deoxyguanosine-5'-Triphosphate  (cytosol)
   Genes: NME3 or (NME2 and NME1) or NME6 or NME7 or NME7 or (NME2 and NME1)

23. Thioredoxin Reductase (NADPH) (TRDR), EC 1.8.1.9
   H+ + NADPH + Oxidized Thioredoxin => NADP+ + Reduced Thioredoxin  (cytosol)
   Genes: TXNRD1 or TXNRD1 or TXNRD1 or TXNRD1
   Evidence: PMID 8577704, 8999974

24. IMP Dehydrogenase (IMPD), EC 1.1.1.205
   H2O + NAD+ + Inosine-5'-Monophosphate => H+ + NADH + Xanthylic Acid  (cytosol)
   Genes: IMPDH1 or IMPDH2 or IMPDH1
   Evidence: PMID 16464785

25. GMP Synthase (GMPS2), EC 6.3.5.2
   H2O + ATP + L-Glutamine + Xanthylic Acid => 2 H+ + L-Glutamate + AMP + Diphosphate + Guanosine-5'-Monophosphate  (cytosol)
   Genes: GMPS

26. ATP Diphosphohydrolase (ATPH1e), EC 3.6.1.5
   2 H2O + ATP => 2 H+ + 2 Orthophosphate + AMP  (extracellular space)
   Genes: ENTPD2 or ENTPD2 or ENTPD1 or ENTPD3 or ENTPD6 or ENTPD5
   Evidence: PMID 8955160, 9676430

27. ATPcytidine 5-Phosphotransferase (CYTDK1), EC 2.7.1.213, 2.7.1.48
   ATP + Cytidine => H+ + ADP + Cytidine 5'-Monophosphate  (cytosol)
   Genes: UCK2 or UCK1

28. DUTP:Cytidine 5-Phosphotransferase (r0531), EC 2.7.1.48
   Cytidine + Deoxyuridine-5'-Triphosphate <=> H+ + Cytidine 5'-Monophosphate + Deoxyuridine-5'-Diphosphate  (cytosol)
   Genes: UCK1 or UCK2
   Evidence: PMID 11306702, 9923963

29. Nucleoside-Diphosphatase (dUDP) (NDP8), EC 3.6.1.6
   H2O + Deoxyuridine-5'-Diphosphate => H+ + Orthophosphate + Deoxyuridine-5'-Monophosphate  (cytosol)
   Genes: DTYMK

30. ATP:dUMP Phosphotransferase (URIDK3), EC 3.2.1.18
   ATP + Deoxyuridine-5'-Monophosphate <=> ADP + Deoxyuridine-5'-Diphosphate  (cytosol)
   Evidence: PMID 22041191
   Note: taken from adipocyte model

31. DUTP:Uridine 5-Phosphotransferase (r1156), EC 2.7.1.48
   Uridine + Deoxyuridine-5'-Triphosphate <=> H+ + Deoxyuridine-5'-Diphosphate + Uridine-5'-Monophosphate  (cytosol)
   Genes: UCK1 or UCK2 or UCKL1
   Evidence: PMID 11306702, 11494055, 64250, 9923963

32. Nucleoside-Diphosphate Kinase (ATP:dUDP) (NDPK6), EC 2.7.4.6
   ATP + Deoxyuridine-5'-Diphosphate <=> ADP + Deoxyuridine-5'-Triphosphate  (cytosol)
   Genes: (NME3) or (NME2 and NME1) or (NME6) or (NME7) or (NME7) or (NME2 and NME1)

33. Cytidylate Kinase (CMP), Mitochondrial (CYTK1m), EC 2.7.4.14
   ATP + Cytidine 5'-Monophosphate <=> ADP + Cytidine-5'-DIphosphate  (mitochondrion)
   Genes: CMPK2
   Evidence: PMID 17999954
   Note: No evidence in the mitochondrion

34. Nucleoside-Diphosphate Kinase (ATP:CDP), Mitochondrial (NDPK3m), EC 2.7.4.6
   ATP + Cytidine-5'-DIphosphate <=> ADP + Cytidine-5'-Triphosphate  (mitochondrion)
   Genes: NME4 or NME6
   Evidence: PMID 9099850
   Note: Many nucleoside diphosphates (eight described) can act as acceptors. While many ribo- and deoxyribonucleoside triphosphates can act as donors, only ATP is chosen as a donor to minimize the number of total reactions.

35. Deoxycytidine Kinase, Mitochondrial (ATP) (DCK1m), EC 2.7.1.74
   ATP + Deoxycytidine <=> H+ + ADP + Deoxycytidylic Acid  (mitochondrion)
   Evidence: PMID 265735
   Note: IT (2.7.1.74)

36. Deoxyuridine Kinase (ATP:Deoxyuridine) (DURIK1), EC 2.7.1.21
   ATP + Deoxyuridine => H+ + ADP + Deoxyuridine-5'-Monophosphate  (cytosol)
   Genes: TK1 or TK2
   Evidence: PMID 12535661, 9342341

37. Nucleoside-Diphosphate Kinase (ATP:dGDP), Mitochondrial (NDPK5m), EC 2.7.4.6
   ATP + Deoxyguanosine-5'-Diphosphate => ADP + Deoxyguanosine-5'-Triphosphate  (mitochondrion)
   Genes: NME4 or NME6
   Evidence: PMID 9099850
   Note: Many nucleoside diphosphates (eight described) can act as acceptors. While many ribo- and deoxyribonucleoside triphosphates can act as donors, only ATP is chosen as a donor to minimize the number of total reactions.

38. 5'-Nucleotidase (AMP), Extracellular (NTD7e), EC 3.1.3.5
   H2O + AMP => Adenosine + Orthophosphate  (extracellular space)
   Genes: NT5E or NT5C
   Evidence: PMID 14578500
   Note: Wide specificity for 5'-nucleotides Also see EC 3.1.3.31

39. Sulfate Adenylyltransferase (SADT), EC 2.7.7.4
   H+ + ATP + Sulfate => Diphosphate + 5-Adenylyl Sulfate  (cytosol)
   Genes: PAPSS2 or PAPSS1
   Evidence: PMID 11931637, 12716056

40. Adenylyl-Sulfate Kinase (ADSK), EC 2.7.1.25
   ATP + 5-Adenylyl Sulfate => H+ + ADP + 3'-Phosphoadenylyl Sulfate  (cytosol)
   Genes: PAPSS2 or PAPSS1
   Evidence: PMID 11931637, 12716056

41. Adenylate Kinase (ADK1), EC 2.7.4.3
   ATP + AMP <=> 2 ADP  (cytosol)
   Genes: AK7 or AK1 or AK5 or AK5 or AK2

42. 3', 5'-Bisphosphate Nucleotidase (BPNT), EC 3.1.3.7
   H2O + Adenosine 3,5-Bismonophosphate => Orthophosphate + AMP  (cytosol)
   Genes: BPNT1
   Evidence: PMID 10224133

43. Nucleoside-Diphosphate Kinase (ATP:UDP) (NDPK2), EC 2.7.4.6
   ATP + Uridine Diphosphate <=> ADP + Uridine-5'-TrIphosphate  (cytosol)
   Genes: NME3 or (NME2 and NME1) or NME6 or NME7 or NME7 or (NME2 and NME1)

44. Nucleoside-Diphosphate Kinase (ATP:dTDP) (NDPK4), EC 2.7.4.6
   ATP + Deoxythymidine-5'-Diphosphate <=> ADP + Deoxythymidine-5'-Triphosphate  (cytosol)
   Genes: (NME3) or (NME2 and NME1) or (NME6) or (NME7) or (NME7) or (NME2 and NME1)

45. Nucleoside-Diphosphate Kinase (ATP:IDP) (NDPK9), EC 2.7.4.6
   ATP + Inosine-5'-Diphosphate <=> ADP + Iinosine-5'-Triphosphate  (cytosol)
   Genes: (NME3) or (NME2 and NME1) or (NME6) or (NME7) or (NME7) or (NME2 and NME1)

46. Thymidine Kinase (ATP:Thymidine) (TMDK1), EC 2.7.1.145, 2.7.1.21
   ATP + Thymidine => H+ + ADP + Deoxythymidine-5'-Phosphate  (cytosol)
   Genes: TK2 or TK1

47. ATP:AMP Phosphotransferase Ec:2.7.4.11 (r0345)
   ATP + Deoxyadenosine Monophosphate <=> ADP + Deoxyadenosine Diphosphate  (cytosol)
   Genes: AK2 or AK1 or AK7 or AK5 or AK4 or 100507855
   Evidence: PMID 11768308

48. Adenylate Kinase (D Form) (ADKd), EC 2.7.4.3
   Deoxyadenosine Monophosphate + Deoxyadenosine Triphosphate <=> 2 Deoxyadenosine Diphosphate  (cytosol)
   Genes: AK5 or AK5
   Evidence: PMID 10215863
   Note: Inorganic triphosphate can also act as donor  This form was added for Staph based on KEGG evidence (SAB)

49. Nucleoside-Diphosphate Kinase (ATP:dADP) (NDPK8), EC 2.7.4.6
   ATP + Deoxyadenosine Diphosphate <=> ADP + Deoxyadenosine Triphosphate  (cytosol)
   Genes: (NME3) or (NME2 and NME1) or (NME6) or (NME7) or (NME7) or (NME2 and NME1)

50. 5'-Nucleotidase (AMP) (NTD7), EC 3.1.3.5
   H2O + AMP => Orthophosphate + Adenosine  (cytosol)
   Genes: NT5C2 or NT5C1B or NT5C1B or NT5C or NT5C1A or NT5C3A
   Evidence: PMID 11133996
   Note: Wide specificity for 5'-nucleotides Also see EC 3.1.3.31

51. Adenosine Kinase (ADNK1), EC 2.7.1.20, 2.7.1.74
   ATP + Adenosine => H+ + ADP + AMP  (cytosol)
   Genes: ADK or ADK

52. Adentylate Kinase (GTP) (ADK3m), EC 2.7.4.10, 2.7.4.4
   AMP + GTP <=> ADP + GDP  (mitochondrion)
   Genes: AK3
   Evidence: PMID 11485571

53. Nucleoside-Diphosphate Kinase (ATP:GDP), Mitochondrial (NDPK1m), EC 2.7.4.6
   ATP + GDP <=> ADP + GTP  (mitochondrion)
   Genes: NME4 or NME6
   Evidence: PMID 9099850
   Note: Many nucleoside diphosphates (eight described) can act as acceptors. While many ribo- and deoxyribonucleoside triphosphates can act as donors, only ATP is chosen as a donor to minimize the number of total reactions.

54. Deoxyuridine Kinase (ATP:Deoxyuridine), Mitochondrial (DURIK1m), EC 2.7.1.21
   ATP + Deoxyuridine => H+ + ADP + Deoxyuridine-5'-Monophosphate  (mitochondrion)
   Genes: TK2
   Evidence: PMID 12535661, 9342341

55. 5'-Nucleotidase (dUMP), Mitochondrial (NTD1m), EC 3.1.3.5
   H2O + Deoxyuridine-5'-Monophosphate => Orthophosphate + Deoxyuridine  (mitochondrion)
   Genes: NT5M
   Evidence: PMID 10899995
   Note: Wide specificity for 5'-nucleotides Also see EC 3.1.3.31

56. Uridylate Kinase (dUMP), Mitochondrial (URIDK2m), EC 2.7.4.14
   ATP + Deoxyuridine-5'-Monophosphate <=> ADP + Deoxyuridine-5'-Diphosphate  (mitochondrion)
   Genes: DTYMK
   Evidence: PMID 17999954

57. Nucleoside-Diphosphate Kinase (ATP:dUDP), Mitochondrial (NDPK6m), EC 2.7.4.6
   ATP + Deoxyuridine-5'-Diphosphate <=> ADP + Deoxyuridine-5'-Triphosphate  (mitochondrion)
   Genes: NME4 or NME6
   Evidence: PMID 9099850
   Note: Many nucleoside diphosphates (eight described) can act as acceptors. While many ribo- and deoxyribonucleoside triphosphates can act as donors, only ATP is chosen as a donor to minimize the number of total reactions.

58. DUTP Diphosphatase (DUTPDPm), EC 3.6.1.23
   H2O + Deoxyuridine-5'-Triphosphate => H+ + Diphosphate + Deoxyuridine-5'-Monophosphate  (mitochondrion)
   Genes: DUT or ITPA
   Evidence: PMID 12799180, 8631816, 9070952

59. 5'-Nucleotidase (dTMP), Mitochondrial (NTD5m), EC 3.1.3.5
   H2O + Deoxythymidine-5'-Phosphate => Orthophosphate + Thymidine  (mitochondrion)
   Genes: NT5M
   Evidence: PMID 10899995
   Note: Wide specificity for 5'-nucleotides Also see EC 3.1.3.31

60. Thymidine Kinase (ATP:Thymidine) (TMDK1m), EC 2.7.1.21
   ATP + Thymidine => H+ + ADP + Deoxythymidine-5'-Phosphate  (mitochondrion)
   Genes: TK2
   Evidence: PMID 12535661, 9342341

61. ATP:Deoxyguanosine 5-Phosphotransferase (r0456), EC 2.7.1.113
   ATP + Deoxyguanosine => H+ + ADP + Dgmp  (cytosol)
   Genes: DGUOK
   Evidence: PMID 15748706

62. 5'-Nucleotidase (dGMP) (NTD8), EC 3.1.3.5
   H2O + Dgmp => Orthophosphate + Deoxyguanosine  (cytosol)
   Genes: NT5C2 or NT5C or NT5C1B or NT5C1B or NT5C1A or NT5C3A or NT5E
   Evidence: PMID 10899995
   Note: Wide specificity for 5'-nucleotides Also see EC 3.1.3.31